Cardiolipin Biosynthesis CL(i-12:0/i-16:0/i-17:0/a-13:0) (SMP0052553, PW053461)

Organism: Homo sapiens
Category: Disease

Steps:
1. NADH + Dihydroxyacetone phosphate + Hydrogen Ion => NAD + Glycerol 3-phosphate; catalysed by Glycerol-3-phosphate dehydrogenase [NAD(+)], cytoplasmic (GPD1)
2. Isododecanoyl-CoA + Glycerol 3-phosphate => Coenzyme A + LPA(i-12:0/0:0); catalysed by Glycerol-3-phosphate acyltransferase 1, mitochondrial (GPAM)
3. LPA(i-12:0/0:0) + Isohexadecanoyl-CoA => Coenzyme A + PA(i-12:0/i-16:0); catalysed by 1-acyl-sn-glycerol-3-phosphate acyltransferase epsilon (AGPAT5)
4. Cytidine triphosphate + PA(i-12:0/i-16:0) => CDP-DG(i-12:0/i-16:0) + Pyrophosphate; catalysed by Phosphatidate cytidylyltransferase 2 (CDS2); EC 2.7.7.41
5. CDP-DG(i-12:0/i-16:0) + Glycerol 3-phosphate => Cytidine monophosphate + PGP(i-12:0/i-16:0); catalysed by CDP-diacylglycerol--glycerol-3-phosphate 3-phosphatidyltransferase, mitochondrial (PGS1); EC 2.7.8.5
6. Water + PGP(i-12:0/i-16:0) => PG(i-12:0/i-16:0) + Phosphate; catalysed by Phosphatidylglycerophosphatase and protein-tyrosine phosphatase 1 (PTPMT1)
7. CDP-DG(i-17:0/a-13:0) + PG(i-12:0/i-16:0) => Cytidine monophosphate + CL(i-12:0/i-16:0/i-17:0/a-13:0); catalysed by Cardiolipin synthase (CRLS1)

Linked pathways:
Glycolysis via Dihydroxyacetone phosphate

Proteins:
Phosphatidate cytidylyltransferase 2 (CDS2, O95674); Cardiolipin synthase (CRLS1, Q9UJA2); CDP-diacylglycerol--glycerol-3-phosphate 3-phosphatidyltransferase, mitochondrial (PGS1, Q32NB8); Glycerol-3-phosphate acyltransferase 1, mitochondrial (GPAM, Q9HCL2); Glycerol-3-phosphate dehydrogenase [NAD(+)], cytoplasmic (GPD1, P21695); Phosphatidylglycerophosphatase and protein-tyrosine phosphatase 1 (PTPMT1, Q8WUK0); 1-acyl-sn-glycerol-3-phosphate acyltransferase epsilon (AGPAT5, Q9NUQ2)

Metabolites:
CDP-DG(i-12:0/i-16:0); CDP-DG(i-17:0/a-13:0); CL(i-12:0/i-16:0/i-17:0/a-13:0); Coenzyme A; Cytidine monophosphate; Cytidine triphosphate; Dihydroxyacetone phosphate; Glycerol 3-phosphate; Hydrogen Ion; Isododecanoyl-CoA; Isohexadecanoyl-CoA; LPA(i-12:0/0:0); NAD; NADH; PA(i-12:0/i-16:0); PG(i-12:0/i-16:0); PGP(i-12:0/i-16:0); Phosphate; Pyrophosphate; Water

Summary:
Cardiolipin (CL) is an important component of the inner mitochondrial membrane where it constitutes about 20% of the total lipid composition. It is essential for the optimal function of numerous enzymes that are involved in mitochondrial energy metabolism. (Wikipedia) Cardiolipin biosynthesis occurs mainly in the mitochondria, but there also exists an alternative synthesis route for CDP-diacylglycerol that takes place in the endoplasmic reticulum. This second route may supplement this pathway. All membrane-localized enzymes are coloured dark green in the image. First, dihydroxyacetone phosphate (or glycerone phosphate) from glycolysis is used by the cytosolic enzyme glycerol-3-phosphate dehydrogenase [NAD(+)] to synthesize sn-glycerol 3-phosphate. Second, the mitochondrial outer membrane enzyme glycerol-3-phosphate acyltransferase esterifies an acyl-group to the sn-1 position of sn-glycerol 3-phosphate to form 1-acyl-sn-glycerol 3-phosphate (lysophosphatidic acid or LPA). Third, the enzyme 1-acyl-sn-glycerol-3-phosphate acyltransferase converts LPA into phosphatidic acid (PA or 1,2-diacyl-sn-glycerol 3-phosphate) by esterifying an acyl-group to the sn-2 position of the glycerol backbone. PA is then transferred to the inner mitochondrial membrane to continue cardiolipin synthesis. Fourth, magnesium-dependent phosphatidate cytidylyltransferase catalyzes the conversion of PA into CDP-diacylglycerol. Fifth, CDP-diacylglycerol--glycerol-3-phosphate 3-phosphatidyltransferase synthesizes phosphatidylglycerophosphate (PGP). Sixth, phosphatidylglycerophosphatase and protein-tyrosine phosphatase dephosphorylates PGP to form phosphatidylglycerol (PG). Last, cardiolipin synthase catalyzes the synthesis of cardiolipin by transferring a phosphatidyl group from a second CDP-diacylglycerol to PG. It requires a divalent metal cation cofactor. Newly synthesized cardiolipins undergo remodeling, a process carried out by the enzyme tafazzin. A mutated tafazzin gene disrupts this post-synthetic remodeling and causes Barth syndrome (BTHS), an X-linked human disease (PMID: 16973164). BTHS patients seem to lack acyl specificity and consequently, many potential cardiolipin species can exist (PMID: 16226238).

References:
PMID 16678169, PMID 21173190, PMID 22409430, PMID 18238778, PMID 16460752, PMID 24549054, PMID 7772607, PMID 14702039, PMID 17974005